Cardiolipin Biosynthesis CL(10:0/12:0/22:1(9Z)/24:1(9Z)) (PW003969)

Organism: Saccharomyces cerevisiae S288C
Source: YMDB

Reactions of these enzymes among the pathway's metabolites
1. PA(10:0/12:0) + Hydrogen Ion + Cytidine triphosphate => Pyrophosphate + CDP-DG(10:0/12:0); enzyme: Phosphatidate cytidylyltransferase (CDS1), Phosphatidate cytidylyltransferase, mitochondrial (TAM41)
2. CDP-DG(10:0/12:0) + Glycerol 3-phosphate => PGP(16:0/16:0) + Hydrogen Ion + Cytidine monophosphate; enzyme: CDP-diacylglycerol--glycerol-3-phosphate 3-phosphatidyltransferase (PGS1)
3. PGP(16:0/16:0) + water => phosphate + PG(16:0/16:0); enzyme: Phosphatidylglycerophosphatase GEP4, mitochondrial (GEP4)
4. PG(16:0/16:0) + CDP-DG(22:1(9Z)/24:1(9Z)) => Cytidine monophosphate + Hydrogen Ion + CL(10:0/12:0/22:1(9Z)/24:1(9Z)); enzyme: Cardiolipin synthase (CRD1)
5. CL(10:0/12:0/22:1(9Z)/24:1(9Z)) => 1-MLCL(0:0/16:0/16:0/16:0); enzyme: Cld1p (N1P9W4)
6. 2-MLCL(16:0/16:0/16:0/0:0) => CL(10:0/12:0/22:1(9Z)/24:1(9Z)); enzyme: Taz1p (N1NWI7)

Proteins
Probable 1-acyl-sn-glycerol-3-phosphate acyltransferase (SLC1, YDL052C, P33333); Glycerol-3-phosphate O-acyltransferase 1 (GPT1, YBL011W, P32784); Glycerol-3-phosphate O-acyltransferase 2 (GPT2, YKR067W, P36148); Lysophospholipid acyltransferase (ALE1, YOR175C, Q08548); CDP-diacylglycerol--glycerol-3-phosphate 3-phosphatidyltransferase (PGS1, YCL004W, P25578); Phosphatidate cytidylyltransferase (CDS1, YBR029C, P38221); Cardiolipin synthase (CRD1, YDL142C, Q07560); Lipase 5 (TGL5, YOR081C, Q12043); Lipase 4 (TGL4, YKR089C, P36165); Phosphatidylglycerophosphatase GEP4, mitochondrial (GEP4, YHR100C, P38812); Taz1p (N1NWI7); Cld1p (N1P9W4); Mitochondrial distribution and morphology protein 35 (MDM35, YKL053C-A, O60200); Mitochondrial distribution and morphology protein 10 (MDM10, YAL010C, P18409); Maintenance of mitochondrial morphology protein 1 (MMM1, YLL006W, P41800); Mitochondrial distribution and morphology protein 34 (MDM34, YGL219C, P53083); Phosphatidate cytidylyltransferase, mitochondrial (TAM41, YGR046W, P53230); Protein UPS1, mitochondrial (UPS1, YLR193C, Q05776); Lysophosphatidic acid:oleoyl-CoA acyltransferase 1 (LOA1, YPR139C, Q06508); Mitochondrial distribution and morphology protein 12 (MDM12, YOL009C, Q92328)

Metabolites
Coenzyme A; Glycerol 3-phosphate; Pyrophosphate; LPA(16:0/0:0); Cytidine triphosphate; Palmityl-CoA; Dihydroxyacetone phosphate; Cytidine monophosphate; NADPH; NADP; hexadec-2-enoyl-CoA; palmitoyl-CoA; hydron; water; phosphate; PA(16:0/16:1(9Z)); CL(10:0/12:0/22:1(9Z)/24:1(9Z)); 1-MLCL(0:0/16:0/16:0/16:0); 2-MLCL(16:0/16:0/16:0/0:0); CDP-DG(10:0/12:0); CDP-DG(22:1(9Z)/24:1(9Z)); PA(10:0/12:0); PGP(16:0/16:0); PG(16:0/16:0); Glycerone phosphate